One subsystem of Path2Models BMID000000141778, a genome-scale metabolic model of Desulfurobacterium thermolithotrophum (strain DSM 11699 / BSA): 4 reactions and 1 gene.
The model assigns no subsystems; reactions are grouped by the KEGG pathway of their KEGG reaction, so a group may be only a fragment of its pathway. Arrows are two-way because the pipeline did not curate directions.

1. L-Lysine 2,3-aminomutase, EC 5.4.3.2
   L-lysinium(1+) <=> (3S)-3,6-diammoniohexanoate  (intracellular)
   Genes: MetaCyc_GHGF_561_MONOMER

2. (3S)-3,6-Diaminohexanoate 5,6-aminomutase, EC 5.4.3.3
   (3S)-3,6-diammoniohexanoate <=> (3S,5S)-3,5-diammoniohexanoate  (intracellular)

3. L-erythro-3,5-diaminohexanoate:NAD+ oxidoreductase (deaminating), EC 1.4.1.11, 1.4.1.-
   H(+) + NADH(2-) + NH4(+) + (5S)-5-amino-3-oxohexanoic acid zwitterion <=> (3S,5S)-3,5-diammoniohexanoate + H2O + NAD(+)  (intracellular)

4. L-3-Aminobutyryl-CoA ammonia-lyase, EC 4.3.1.14
   NH4(+) + crotonoyl-CoA(4-) <=> L-3-aminobutanoyl-CoA(3-)  (intracellular)

Subsystem: Lysine degradation